Pseudomonas_aeruginosa_W36662_SEED_model (liaochen1988/Source_code_for_Pseudomonas_Metabolomics_Paper): Glycerolipid metabolism
Organism: Pseudomonas aeruginosa
4 reactions and 17 genes.
The model file names no subsystems; reactions are grouped by the subsystem or pathway that their identifiers have in BiGG, VMH, KEGG or MetaCyc, so a group may be only a fragment of its pathway.

1. ATP:glycerol 3-phosphotransferase (rxn00615_c0), EC 2.7.1.30
   ATP + Glycerol <=> ADP + H+ + Glycerol-3-phosphate  (cytosol_0)
   Genes: fig|287.6637.peg.1610 or fig|287.6637.peg.1613 or fig|287.6637.peg.3900

2. Glycerol:NAD+ oxidoreductase (rxn00763_c0), EC 1.1.1.-, 1.1.1.1, 1.1.1.21
   NAD + Glycerol <=> NADH + H+ + D-Glyceraldehyde  (cytosol_0)
   Genes: fig|287.6637.peg.2557 or fig|287.6637.peg.2882 or fig|287.6637.peg.6026 or fig|287.6637.peg.4404 or fig|287.6637.peg.2689 or fig|287.6637.peg.6274

3. D-Glyceraldehyde:NAD+ oxidoreductase (rxn01286_c0), EC 1.2.1.3
   H2O + NAD + D-Glyceraldehyde => NADH + 2 H+ + Glycerate  (cytosol_0)
   Genes: fig|287.6637.peg.294 or fig|287.6637.peg.923 or fig|287.6637.peg.1095 or fig|287.6637.peg.480 or fig|287.6637.peg.2549 or fig|287.6637.peg.2695 or fig|287.6637.peg.6156

4. propane-1,3-diol:NAD+ 1-oxidoreductase (rxn02235_c0), EC 1.1.1.202
   NAD + 1,3-Propanediol <=> NADH + H+ + 3-Hydroxypropanal  (cytosol_0)
   Genes: fig|287.6637.peg.2814 or fig|287.6637.peg.2814